A KEGG organism pathway
Organism: Mycobacterium tuberculosis 7199-99 (Prokaryotes > Bacteria > Actinomycetota > Mycobacterium)
Derived from the reference map by orthology, which does not show that the pathway is active here.
Only part of this genome's gene assignments is listed here.

Genes:
MT7199_3505: putative DNA-DIRECTED RNA POLYMERASE (ALPHA CHAIN) RPOA (TRANSCRIPTASE ALPHA CHAIN) (RNA POLYMERASE ALPHA SUBUNIT) (DNA-DIRECTED RNA NUCLEOTIDYLTRANSFERASE) [K03040; EC 2.7.7.6]
MT7199_0685: DNA-DIRECTED RNA POLYMERASE (BETA CHAIN) RPOB (TRANSCRIPTASE BETA CHAIN) (RNA POLYMERASE BETA SUBUNIT) [K03043; EC 2.7.7.6]
MT7199_0686: DNA-DIRECTED RNA POLYMERASE (BETA' CHAIN) RPOC (TRANSCRIPTASE BETA' CHAIN) (RNA POLYMERASE BETA' SUBUNIT) [K03046; EC 2.7.7.6]
MT7199_1420: putative DNA-DIRECTED RNA POLYMERASE (OMEGA CHAIN) RPOZ (TRANSCRIPTASE OMEGA CHAIN) (RNA POLYMERASE OMEGA SUBUNIT) [K03060; EC 2.7.7.6]

Name of this pathway: RNA polymerase - Mycobacterium tuberculosis 7199-99
KEGG pathway mtub03020
Class: Genetic Information Processing > Transcription
